One subsystem of AGORA2 Bacillus cereus VDM062, a genome-scale metabolic model of Bacillus cereus VDM062, version 2.01: 38 reactions and 75 genes.

- 2-Hydroxy-3-keto-5-methylthiopentenyl-1-phosphate -> 2,3-diketo-5-methylthio-1-phosphopentane in the cytosol. 2-Hydroxy-3-keto-5-methylthiopentenyl-1-phosphate isomerase (EC 5.3.2.5), encoded by IKS_RS08925 or WP_002192620.1.
- 2,3-diketo-5-methylthio-1-phosphopentane + H2O -> 1,2-Dihydroxy-5-(Methylthio)Pent-1-En-3-One + H+ + phosphate in the cytosol. Acireductone Synthase (Homo Sapiens), encoded by WP_002128925.1 or IKS_RS08920.
- 1,2-Dihydroxy-5-(Methylthio)Pent-1-En-3-One + O2 -> 2-keto-4-methylthiobutyrate + Formate + H+ in the cytosol. Acireductone Dixoygenase 1 (Homo Sapiens), encoded by IKS_RS08910.
- 2-keto-4-methylthiobutyrate + L-glutamate -> 2-Oxoglutarate + L-methionine in the cytosol. 2-keto-4-methylthiobutyrate transamination (EC 2.6.1.5, 2.6.1.57), encoded by IKS_RS08930.
- ATP + H2O + L-methionine -> S-Adenosyl-L-methionine + phosphate + Diphosphate in the cytosol. Methionine Adenosyltransferase (EC 2.5.1.6), encoded by IKS_RS05245.
- 5 Methyltetrahydropteroyltri L glutamate + S-Adenosyl-L-homocysteine + H+ <-> S-Adenosyl-L-methionine + Tetrahydropteroyltri L glutamate in the cytosol. Methyltransferase (EC 2.1.1.-), encoded by IKS_RS09090 or WP_002014819.1.
- S-Adenosyl-L-methionine + DNA cytosine -> S-Adenosyl-L-homocysteine + DNA 5-methylcytosine + H+ in the cytosol. S-Adenosyl-L-methionine DNA cytosine-5--methyltransferase, encoded by IKS_RS07120.
- S-Adenosyl-L-homocysteine + H2O <-> Adenosine + L-homocysteine in the cytosol. Adenosylhomocysteinase (EC 3.3.1.1), encoded by IKS_RS14010 or WP_002126225.1 or WP_002191773.1 or IKS_RS26620 or WP_002013428.1 or WP_002012770.1 or IKS_RS20540 or WP_002193177.1 or IKS_RS14005 or WP_002130738.1 or WP_002141638.1.
- O-Acetyl-L-homoserine + Reduced thioredoxin + thiosulfate(2-) <-> Acetate + H+ + L-homocysteine + Sulfite + Oxidized thioredoxin in the cytosol. O-Acetyl-L-homoserine acetate-lyase (EC 2.5.1.49), encoded by IKS_RS02035 or IKS_RS07685.
- O-Acetyl-L-serine + Reduced thioredoxin + thiosulfate(2-) <-> Acetate + L-cysteine + H+ + Sulfite + Oxidized thioredoxin in the cytosol. cysteine synthase (Thiosulfate) (EC 2.5.1.47), encoded by WP_002190734.1 or IKS_RS01285 or IKS_RS19675.
- L-cysteine + H2O -> Hydrogen sulfide + Ammonium + Pyruvate in the cytosol. Cysteine Desulfhydrase (EC 4.4.1.1), encoded by IKS_RS07135 or (WP_002088638.1 or IKS_RS07680 or WP_002089285.1 or IKS_RS04490 or WP_002034121.1).
- O-Acetyl-L-homoserine + Hydrogen sulfide -> Acetate + H+ + L-homocysteine in the cytosol. O-acetylhomoserine (thiol)-lyase (EC 2.5.1.49), encoded by 1053250.3.371.peg.
- L-homocysteine + L-serine -> L-cystathionine + H2O in the cytosol. Cystathionine Beta-Synthase (EC 4.2.1.22), encoded by 1053250.3.1411_8.peg or 1053250.3.225_5.peg or 1053250.3.4005_5.peg.
- L-cystathionine + H2O -> 2-Oxobutanoate + L-cysteine + Ammonium in the cytosol. Cystathionine G-Lyase (EC 4.4.1.1), encoded by IKS_RS07135.
- O-Acetyl-L-homoserine + L-cysteine -> Acetate + L-cystathionine + H+ in the cytosol. O-Acetyl-L-homoserine succinate-lyase (adding cysteine) (EC 2.5.1.48), encoded by 1053250.3.1525.peg.
- L-cystathionine + H2O -> L-homocysteine + Ammonium + Pyruvate in the cytosol. cystathionine b-lyase (EC 4.4.1.8), encoded by 1053250.3.1524_18.peg.
- 5-Methyltetrahydrofolate + L-homocysteine -> H+ + L-methionine + 5,6,7,8-Tetrahydrofolate in the cytosol. Methionine Synthase (EC 2.1.1.13), encoded by 1053250.3.1527.peg.
- H2O + L-methionine -> 2-Oxobutanoate + Methanethiol + Ammonium in the cytosol. methionine g lyase (EC 4.4.1.11), encoded by WP_002190117.1.
- L-methionine <-> 2-Aminobut-2-enoate + Methanethiol in the cytosol. L-methionine methanethiol-lyase, encoded by WP_002190117.1.
- L-Methionine Sulfoxide + Reduced thioredoxin <-> H2O + L-methionine + Oxidized thioredoxin in the cytosol. L-methionine-S-oxide reductase, reversible (EC 1.8.4.13, 1.8.4.14), encoded by IKS_RS19615 or IKS_RS01900.
- 5 Methyltetrahydropteroyltri L glutamate + L-homocysteine -> L-methionine + Tetrahydropteroyltri L glutamate in the cytosol. 5 methyltetrahydropteroyltriglutamate homocysteine S methyltransferase (EC 2.1.1.14), encoded by 1053250.3.1817_18.peg.
- 3-Sulfolactate <-> H+ + Pyruvate + Sulfite in the cytosol. 3-sulfolactate bisulfite-lyase, encoded by WP_002188408.1 or IKS_RS03105 or IKS_RS24250 or IKS_RS13755 or IKS_RS13210.
- 3-mercaptopyruvate + Sulfite -> Pyruvate + thiosulfate(2-) in the cytosol. 3-Mercaptopyruvate:Cyanide Sulfurtransferase (EC 2.8.1.2), encoded by IKS_RS08525.
- L-cysteine + O-Succinyl-L-homoserine <-> L-cystathionine + H+ + Succinate in the cytosol. O-succinylhomoserine lyase reversible (EC 4.2.99.9), encoded by WP_002015129.1 or IKS_RS07685.
- O-Acetyl-L-serine + Hydrogen sulfide -> Acetate + L-cysteine + H+ in the cytosol. cysteine synthase (EC 2.5.1.47), encoded by 1053250.3.1411_8.peg or 1053250.3.225_5.peg or 1053250.3.4005_5.peg.
- Hydrogen sulfide + O-Succinyl-L-homoserine -> H+ + L-homocysteine + Succinate in the cytosol. O-succinylhomoserine lyase (H2S), irreversible (EC 4.2.99.9), encoded by IKS_RS02035.
- S-Adenosyl-L-homocysteine + H2O <-> Adenine + S-Ribosyl-L-homocysteine in the cytosol. S-adenosylhomocysteine nucleosidase reversible (EC 3.2.2.9), encoded by (IKS_RS15935 or WP_002190177.1 or IKS_RS14520 or IKS_RS07125 or IKS_RS14525) and (IKS_RS14520 or IKS_RS15935 or WP_002189680.1 or IKS_RS07125 or IKS_RS14525).
- S-Ribosyl-L-homocysteine -> 4,5-dihydroxy-2,3-pentanedione + L-homocysteine in the cytosol. S-ribosylhomocysteine cleavage enzyme (EC 4.4.1.21), encoded by WP_001141371.1 or IKS_RS05075.
- S-Adenosyl-L-methionine + (S)-Corytuberine <-> S-Adenosyl-L-homocysteine + Magnoflorine in the cytosol. S-adenosyl-L-methionine:(S)-corytuberine N-methyltransferase, encoded by WP_002186420.1 or IKS_RS22405.
- 3 S-Adenosyl-L-methionine <-> 3 5-Methylthioadenosine + 4 H+ + Nicotianamine in the cytosol. S-adenosyl-L-methionine:S-adenosyl-L-methionine 3-amino-3-carboxypropyltransferase, encoded by IKS_RS19675 or IKS_RS01285 or WP_002190734.1.
- Acetyl-CoA + L-homoserine <-> O-Acetyl-L-homoserine + CoA in the cytosol. homoserine O-trans-acetylase (EC 2.3.1.31), encoded by 1053250.3.1060.peg.
- L-homoserine + Succinyl-CoA -> CoA + O-Succinyl-L-homoserine in the cytosol. homoserine O-succinyltransferase (EC 2.3.1.46), encoded by 1053250.3.372.peg.
- H2O + O-Succinyl-L-homoserine -> 2-Oxobutanoate + H+ + Ammonium + Succinate in the cytosol. O-succinylhomoserine lyase (elimination), encoded by WP_002015129.1 or IKS_RS07685.
- 3-Mercaptolactate + NAD+ <-> H+ + 3-mercaptopyruvate + NADH in the cytosol. 3-Mercaptolactate:NAD+ Oxidoreductase (EC 1.1.1.27), encoded by IKS_RS04085 or WP_000715348.1 or WP_002034621.1 or IKS_RS19130 or IKS_RS04660 or WP_002012312.1.
- hydrogen cyanide + 3-mercaptopyruvate -> H+ + Pyruvate + thiocyanate in the cytosol. 3-Mercaptopyruvate Sulfurtransferase (EC 2.8.1.2), encoded by IKS_RS08525.
- Phosphoadenosine phosphosulfate + Reduced thioredoxin -> 2 H+ + adenosine 3,5-bismonophosphate(4-) + Sulfite + Oxidized thioredoxin in the cytosol. RE3009C, encoded by IKS_RS21370 and IKS_RS21370.
- Acetyl-CoA + L-serine -> O-Acetyl-L-serine + CoA in the cytosol. Serine acetyltransferase (EC 2.3.1.30), encoded by 1053250.3.1839_3.peg or 1053250.3.204_1.peg.
- L-serine -> Ammonium + Pyruvate in the cytosol. L-Serine Ammonia-Lyase Ec:4.3.1.17, encoded by (IKS_RS08400 or IKS_RS27690) and (IKS_RS27695 or IKS_RS08395).

Genes: IKS_RS09090, WP_002014819.1, IKS_RS14010, WP_002126225.1, WP_002191773.1, IKS_RS26620, WP_002013428.1, WP_002012770.1, IKS_RS20540, WP_002193177.1, IKS_RS14005, WP_002130738.1, WP_002141638.1, IKS_RS15935, WP_002190177.1, IKS_RS14520, IKS_RS07125, IKS_RS14525, WP_002189680.1, 1053250.3.371.peg, IKS_RS02035, IKS_RS07685, IKS_RS07120, WP_002186420.1, IKS_RS22405, IKS_RS19675, IKS_RS01285, WP_002190734.1, IKS_RS07135, WP_002088638.1, IKS_RS07680, WP_002089285.1, IKS_RS04490, WP_002034121.1, 1053250.3.1411_8.peg, 1053250.3.225_5.peg, 1053250.3.4005_5.peg, 1053250.3.1524_18.peg, IKS_RS08910, WP_002128925.1, IKS_RS08920, IKS_RS08925, WP_002192620.1, IKS_RS08525, 1053250.3.1060.peg, 1053250.3.372.peg, IKS_RS04085, WP_000715348.1, WP_002034621.1, IKS_RS19130, IKS_RS04660, WP_002012312.1, IKS_RS05245, 1053250.3.1525.peg, WP_002190117.1, 1053250.3.1527.peg, IKS_RS19615, IKS_RS01900, 1053250.3.1817_18.peg, IKS_RS21370, WP_001141371.1, IKS_RS05075, 1053250.3.1839_3.peg, 1053250.3.204_1.peg, WP_002015129.1, WP_002188408.1, IKS_RS03105, IKS_RS24250, IKS_RS13755, IKS_RS13210, IKS_RS08930, IKS_RS08400, IKS_RS27690, IKS_RS27695, IKS_RS08395

Subsystem: Methionine and cysteine metabolism